Nucleotide salvage pathway in Bifidobacterium longum NCC2705
Subsystem of Bifidobacterium longum NCC2705 (yash-yadav-official/Community_FastSL), a genome-scale metabolic model of Bifidobacterium longum NCC2705. It holds 4 reactions and 3 genes.

1. Adenine Phosphoribosyltransferase, EC 2.4.2.7, 2.4.2.8
   Adenine + 5-Phospho-alpha-D-ribose 1-diphosphate => AMP + Diphosphate  (cytoplasm)
   Genes: 206672.9.peg.428
   KEGG R00190

2. Guanine Phosphoribosyltransferase, EC 2.4.2.22, 2.4.2.7, 2.4.2.8
   Guanine + 5-Phospho-alpha-D-ribose 1-diphosphate => GMP + Diphosphate  (cytoplasm)
   Genes: 206672.9.peg.1736
   KEGG R01229

3. Hypoxanthine Phosphoribosyltransferase (Hypoxanthine), EC 2.4.2.8
   Hypoxanthine + 5-Phospho-alpha-D-ribose 1-diphosphate => IMP + Diphosphate  (cytoplasm)
   Genes: 206672.9.peg.1736
   KEGG R01132

4. uracil phosphoribosyltransferase, EC 2.4.2.9
   5-Phospho-alpha-D-ribose 1-diphosphate + uracil => Diphosphate + UMP  (cytoplasm)
   Genes: 206672.9.peg.1539
   KEGG R00966

Genes: 206672.9.peg.428, 206672.9.peg.1736, 206672.9.peg.1539